Selenoamino acid metabolism in an organism or community that the file does not name
Subsystem of SRR9219946.asm1 (Gibbons-Lab/2021_microbiome_course_data), a genome-scale metabolic model of an organism or community that the file does not name. It holds 4 reactions and 6 genes.
The model file names no subsystems; reactions are grouped by the subsystem or pathway that their identifiers have in BiGG, VMH, KEGG or MetaCyc, so a group may be only a fragment of its pathway.

reaction | equation | compartment | EC | gene rule | PMID
SELADT: Selenate adenylyltransferase | ATP + H+ + Selenate => Adenylylselenate + Diphosphate | cytosol | 2.7.7.4 | k141_64_249 or (k141_64_247 and k141_64_248) | -
ADSELK: Adenylyl-selenate kinase | Adenylylselenate + ATP => 3'-Phosphoadenylylselenate + ADP + H+ | cytosol | 2.7.1.25 | k141_64_249 or (k141_64_247 and k141_64_248) | -
ACSERL: O3-Acetyl-L-serine acetate-lyase (adding hydrogen sulfide), cytosol | O-Acetyl-L-serine + Selenide => Acetate + Selenocysteine | cytosol | 2.5.1.47 | k141_111_140 or k141_111_146 | -
SELCYSLY3: Selenocysteine lyase (nadph) | NADPH + Selenocysteine => L-Alanine + NADP+ + Selenide | cytosol | - | k141_60_69 | -